One subsystem of Path2Models BMID000000141482, a genome-scale metabolic model of Chlamydia trachomatis (strain L2c): 12 reactions and 17 genes.
The model assigns no subsystems; reactions are grouped by the KEGG pathway of their KEGG reaction, so a group may be only a fragment of its pathway. Arrows are two-way because the pipeline did not curate directions.

reaction | equation | compartment | EC | gene rule | PMID
D-mannose 6-phosphate 1,6-phosphomutase | alpha-D-mannose 1-phosphate(2-) <-> D-mannopyranose 6-phosphate(2-) | intracellular | 5.4.2.8 | CTL2C_444 | -
Phosphoenolpyruvate:UDP-N-acetyl-D-glucosamine 1-carboxyvinyl-transferase | UDP-N-acetyl-alpha-D-glucosamine(2-) + phosphoenolpyruvate <-> UDP-N-acetyl-3-O-(1-carboxylatovinyl)-alpha-D-glucosamine + phosphate | intracellular | 2.5.1.7 | CTL2C_863 or MetaCyc_GJU4_482_MONOMER | -
UDP-N-acetylmuramate:NADP+ oxidoreductase | H(+) + NADH(2-) + UDP-N-acetyl-3-O-(1-carboxylatovinyl)-alpha-D-glucosamine <-> UDP-N-acetyl-alpha-D-muramate + NAD(+) | intracellular | 1.1.1.158 | CTL2C_450 | -
UDP-N-acetylmuramate:NADP+ oxidoreductase | H(+) + UDP-N-acetyl-3-O-(1-carboxylatovinyl)-alpha-D-glucosamine + NADPH <-> NADP(+) + UDP-N-acetyl-alpha-D-muramate | intracellular | 1.1.1.158 | CTL2C_450 or MetaCyc_GJU4_885_MONOMER | -
alpha-D-Glucose 6-phosphate ketol-isomerase | beta-D-fructofuranose 6-phosphate(2-) <-> alpha-D-glucose 6-phosphate(2-) | intracellular | 5.3.1.9 | CTL2C_526 or MetaCyc_GJU4_399_MONOMER | -
alpha-D-Glucose 1-phosphate 1,6-phosphomutase | alpha-D-glucose 6-phosphate(2-) <-> alpha-D-glucose 1-phosphate(2-) | intracellular | 5.4.2.10, 5.4.2.2, 5.4.2.5, 5.4.2.6, 5.4.2.8 | MetaCyc_GJU4_309_MONOMER | -
ATP:alpha-D-glucose-1-phosphate adenylyltransferase | H(+) + ATP + alpha-D-glucose 1-phosphate(2-) <-> diphosphate(3-) + ADP-D-glucose | intracellular | 2.7.7.27 | CTL2C_844 or MetaCyc_GJU4_519_MONOMER | -
UTP:N-acetyl-alpha-D-glucosamine-1-phosphate uridylyltransferase | H(+) + diphosphate(3-) + UDP-N-acetyl-alpha-D-glucosamine(2-) <-> H(+) + UTP (3-) + N-acetyl-alpha-D-glucosamine 1-phosphate(2-) | intracellular | 2.7.7.23 | CTL2C_91 or MetaCyc_GJU4_756_MONOMER | -
Acetyl-CoA:D-glucosamine-1-phosphate N-acetyltransferase | H(+) + CoA + N-acetyl-alpha-D-glucosamine 1-phosphate(2-) <-> acetyl-CoA(4-) + alpha-D-glucosamine 1-phosphate(1-) | intracellular | 2.3.1.157 | MetaCyc_GJU4_662_MONOMER | -
D-Glucosamine 1-phosphate 1,6-phosphomutase | alpha-D-glucosamine 1-phosphate(1-) <-> 2-ammonio-2-deoxy-D-glucopyranose 6-phosphate(1-) | intracellular | 5.4.2.10, 5.4.2.2 | CTL2C_314 or MetaCyc_GJU4_868_MONOMER | -
L-glutamine:D-fructose-6-phosphate isomerase (deaminating) | L-glutamine zwitterion + beta-D-fructofuranose 6-phosphate(2-) <-> 2-ammonio-2-deoxy-D-glucopyranose 6-phosphate(1-) + L-glutamate | intracellular | 2.6.1.16 | CTL2C_613 or MetaCyc_GJU4_869_MONOMER | -
D-glucosamine-6-phosphate aminohydrolase (ketol isomerizing) | H2O + 2-ammonio-2-deoxy-D-glucopyranose 6-phosphate(1-) <-> NH4(+) + beta-D-fructofuranose 6-phosphate(2-) | intracellular | 3.5.99.6 | CTL2C_613 | -

Genes: CTL2C_526, MetaCyc_GJU4_399_MONOMER, CTL2C_444, CTL2C_844, MetaCyc_GJU4_519_MONOMER, CTL2C_91, MetaCyc_GJU4_756_MONOMER, CTL2C_314, MetaCyc_GJU4_868_MONOMER, CTL2C_613, MetaCyc_GJU4_869_MONOMER, CTL2C_863, MetaCyc_GJU4_482_MONOMER, CTL2C_450, MetaCyc_GJU4_885_MONOMER, MetaCyc_GJU4_309_MONOMER, MetaCyc_GJU4_662_MONOMER

Subsystem: Amino sugar and nucleotide sugar metabolism